A KEGG organism pathway
Organism: Vibrio pelagius (Prokaryotes > Bacteria > other Gammaproteobacteria > Vibrio) (part 1 of 3)
The steps and any description are KEGG's general ones. This genome's genes are matched to them by orthology.

## Reaction sequence 1
Step 1: L-Glutamate <=> L-Glutamyl-tRNA(Glu). tRNA(Glu) + L-Glutamate + ATP <=> L-Glutamyl-tRNA(Glu) + Diphosphate + AMP (R05578, EC 6.1.1.17). Catalysed by glutamyl-tRNA synthetase: gltX (LZI70_03175).
Step 2: L-Glutamyl-tRNA(Glu) <=> (S)-4-Amino-5-oxopentanoate. L-Glutamyl-tRNA(Glu) + NADPH + H+ <=> (S)-4-Amino-5-oxopentanoate + tRNA(Glu) + NADP+ (R04109, EC 1.2.1.70). Catalysed by glutamyl-tRNA reductase: hemA (LZI70_03260).
Step 3: (S)-4-Amino-5-oxopentanoate <=> 5-Aminolevulinate. 5-Aminolevulinate <=> (S)-4-Amino-5-oxopentanoate (R02272, EC 5.4.3.8). Catalysed by glutamate-1-semialdehyde 2,1-aminomutase: hemL (LZI70_09840).
Step 4: 5-Aminolevulinate <=> Porphobilinogen. 2 5-Aminolevulinate <=> Porphobilinogen + 2 H2O (R00036, EC 4.2.1.24). Catalysed by porphobilinogen synthase: hemB (LZI70_06515).
Step 5: Porphobilinogen <=> Hydroxymethylbilane. 4 Porphobilinogen + H2O <=> Hydroxymethylbilane + 4 Ammonia (R00084, EC 2.5.1.61). Catalysed by hydroxymethylbilane synthase: hemC (LZI70_07455).
Step 6: Hydroxymethylbilane <=> Uroporphyrinogen III. Hydroxymethylbilane <=> Uroporphyrinogen III + H2O (R03165, EC 4.2.1.75). Catalysed by uroporphyrinogen-III synthase: LZI70_07450.
Step 7: Uroporphyrinogen III <=> Coproporphyrinogen III. Uroporphyrinogen III <=> Coproporphyrinogen III + 4 CO2 (R03197, EC 4.1.1.37). Catalysed by uroporphyrinogen decarboxylase: hemE (LZI70_07890).
Step 8: Coproporphyrinogen III <=> Protoporphyrinogen IX. Coproporphyrinogen III + Oxygen <=> Protoporphyrinogen IX + 2 CO2 + 2 H2O (R03220, EC 1.3.3.3). Catalysed by coproporphyrinogen III oxidase: hemF (LZI70_07165). Alternatively: Coproporphyrinogen III + 2 S-Adenosyl-L-methionine <=> Protoporphyrinogen IX + 2 CO2 + 2 L-Methionine + 2 5'-Deoxyadenosine (R06895, EC 1.3.98.3). Catalysed by oxygen-independent coproporphyrinogen III oxidase: hemN (LZI70_06470).
Step 9: Protoporphyrinogen IX <=> Protoporphyrin. Protoporphyrinogen IX + 3 Quinone <=> Protoporphyrin + 3 Hydroquinone (R09489, EC 1.3.5.3). Catalysed by menaquinone-dependent protoporphyrinogen oxidase: hemG (LZI70_06805).
Step 10: Protoporphyrin <=> Heme. Protoporphyrin + Fe2+ <=> Heme + 2 H+ (R00310, EC 4.98.1.1). Catalysed by protoporphyrin/coproporphyrin ferrochelatase: hemH (LZI70_10985).

## Reaction sequence 2
Step 1: Pyruvate <=> (S)-2-Acetolactate. (S)-2-Acetolactate + CO2 <=> 2 Pyruvate (R00226, EC 2.2.1.6). Catalysed by acetolactate synthase I/II/III large subunit: LZI70_05080, ilvG (LZI70_07050); acetolactate synthase I/III small subunit: ilvN (LZI70_05075); acetolactate synthase II small subunit: ilvM (LZI70_07045).
Step 2: (S)-2-Acetolactate <=> 3-Hydroxy-3-methyl-2-oxobutanoic acid (R05071, EC 1.1.1.86). Catalysed by ketol-acid reductoisomerase: ilvC (LZI70_06760).
Step 3: 3-Hydroxy-3-methyl-2-oxobutanoic acid <=> (R)-2,3-Dihydroxy-3-methylbutanoate. (R)-2,3-Dihydroxy-3-methylbutanoate + NADP+ <=> 3-Hydroxy-3-methyl-2-oxobutanoic acid + NADPH + H+ (R04440, EC 1.1.1.86). Catalysed by ketol-acid reductoisomerase: ilvC.
  Alternative to steps 2-3: (S)-2-Acetolactate => (R)-2,3-Dihydroxy-3-methylbutanoate. (R)-2,3-Dihydroxy-3-methylbutanoate + NADP+ <=> (S)-2-Acetolactate + NADPH + H+ (R04439, EC 1.1.1.86). Catalysed by ketol-acid reductoisomerase: ilvC.
Step 4: (R)-2,3-Dihydroxy-3-methylbutanoate <=> 3-Methyl-2-oxobutanoic acid. (R)-2,3-Dihydroxy-3-methylbutanoate <=> 3-Methyl-2-oxobutanoic acid + H2O (R04441, EC 4.2.1.9). Catalysed by dihydroxy-acid dehydratase: ilvD (LZI70_07035).
Step 5: 3-Methyl-2-oxobutanoic acid <=> L-Valine. L-Valine + 2-Oxoglutarate <=> 3-Methyl-2-oxobutanoic acid + L-Glutamate (R01214, EC 2.6.1.42). Catalysed by branched-chain amino acid aminotransferase: LZI70_07040.
Step 6: New starting compound: 2-Oxobutanoate <=> (S)-2-Aceto-2-hydroxybutanoate. Pyruvate + 2-Oxobutanoate <=> (S)-2-Aceto-2-hydroxybutanoate + CO2 (R08648, EC 2.2.1.6). Catalysed by acetolactate synthase I/II/III large subunit: LZI70_05080, ilvG; acetolactate synthase I/III small subunit: ilvN; acetolactate synthase II small subunit: ilvM.
Step 7: (S)-2-Aceto-2-hydroxybutanoate <=> (R)-3-Hydroxy-3-methyl-2-oxopentanoate (R05069, EC 1.1.1.86). Catalysed by ketol-acid reductoisomerase: ilvC.
Step 8: (R)-3-Hydroxy-3-methyl-2-oxopentanoate <=> (R)-2,3-Dihydroxy-3-methylpentanoate. (R)-2,3-Dihydroxy-3-methylpentanoate + NADP+ <=> (R)-3-Hydroxy-3-methyl-2-oxopentanoate + NADPH + H+ (R05068, EC 1.1.1.86). Catalysed by ketol-acid reductoisomerase: ilvC.
Step 9: (R)-2,3-Dihydroxy-3-methylpentanoate <=> (S)-3-Methyl-2-oxopentanoic acid. (R)-2,3-Dihydroxy-3-methylpentanoate <=> (S)-3-Methyl-2-oxopentanoic acid + H2O (R05070, EC 4.2.1.9). Catalysed by dihydroxy-acid dehydratase: ilvD.
Step 10: (S)-3-Methyl-2-oxopentanoic acid <=> L-Isoleucine. L-Isoleucine + 2-Oxoglutarate <=> (S)-3-Methyl-2-oxopentanoic acid + L-Glutamate (R02199, EC 2.6.1.42). Catalysed by branched-chain amino acid aminotransferase: LZI70_07040.

## Reaction sequence 3
Step 1: 5-Phospho-alpha-D-ribose 1-diphosphate <=> 1-(5-Phospho-D-ribosyl)-ATP. 1-(5-Phospho-D-ribosyl)-ATP + Diphosphate <=> ATP + 5-Phospho-alpha-D-ribose 1-diphosphate (R01071, EC 2.4.2.17). Catalysed by ATP phosphoribosyltransferase: hisG (LZI70_12485).
Step 2: 1-(5-Phospho-D-ribosyl)-ATP <=> Phosphoribosyl-AMP. 1-(5-Phospho-D-ribosyl)-ATP + H2O <=> Phosphoribosyl-AMP + Diphosphate (R04035, EC 3.6.1.31). Catalysed by phosphoribosyl-AMP cyclohydrolase / phosphoribosyl-ATP pyrophosphohydrolase: hisIE (LZI70_12520).
Step 3: Phosphoribosyl-AMP <=> 5-(5-Phospho-D-ribosylaminoformimino)-1-(5-phosphoribosyl)-imidazole-4-carboxamide. Phosphoribosyl-AMP + H2O <=> 5-(5-Phospho-D-ribosylaminoformimino)-1-(5-phosphoribosyl)-imidazole-4-carboxamide (R04037, EC 3.5.4.19). Catalysed by phosphoribosyl-AMP cyclohydrolase / phosphoribosyl-ATP pyrophosphohydrolase: hisIE.
Step 4: 5-(5-Phospho-D-ribosylaminoformimino)-1-(5-phosphoribosyl)-imidazole-4-carboxamide <=> N-(5'-Phospho-D-1'-ribulosylformimino)-5-amino-1-(5''-phospho-D-ribosyl)-4-imidazolecarboxamide (R04640, EC 5.3.1.16). Catalysed by phosphoribosylformimino-5-aminoimidazole carboxamide ribotide isomerase: hisA (LZI70_12510).
Step 5: N-(5'-Phospho-D-1'-ribulosylformimino)-5-amino-1-(5''-phospho-D-ribosyl)-4-imidazolecarboxamide <=> D-erythro-1-(Imidazol-4-yl)glycerol 3-phosphate. N-(5'-Phospho-D-1'-ribulosylformimino)-5-amino-1-(5''-phospho-D-ribosyl)-4-imidazolecarboxamide + L-Glutamine <=> D-erythro-1-(Imidazol-4-yl)glycerol 3-phosphate + 1-(5'-Phosphoribosyl)-5-amino-4-imidazolecarboxamide + L-Glutamate (R04558, EC 4.3.2.10). Catalysed by imidazole glycerol-phosphate synthase subunit HisF: hisF (LZI70_12515); imidazole glycerol-phosphate synthase subunit HisH: hisH (LZI70_12505).
Step 6: D-erythro-1-(Imidazol-4-yl)glycerol 3-phosphate <=> 3-(Imidazol-4-yl)-2-oxopropyl phosphate. D-erythro-1-(Imidazol-4-yl)glycerol 3-phosphate <=> 3-(Imidazol-4-yl)-2-oxopropyl phosphate + H2O (R03457, EC 4.2.1.19). Catalysed by imidazoleglycerol-phosphate dehydratase / histidinol-phosphatase: hisB (LZI70_12500).
Step 7: 3-(Imidazol-4-yl)-2-oxopropyl phosphate <=> L-Histidinol phosphate. L-Histidinol phosphate + 2-Oxoglutarate <=> 3-(Imidazol-4-yl)-2-oxopropyl phosphate + L-Glutamate (R03243, EC 2.6.1.9). Catalysed by histidinol-phosphate aminotransferase: hisC (LZI70_01520), hisC (LZI70_12495).
Step 8: L-Histidinol phosphate <=> L-Histidinol. L-Histidinol phosphate + H2O <=> L-Histidinol + Orthophosphate (R03013, EC 3.1.3.15). Catalysed by imidazoleglycerol-phosphate dehydratase / histidinol-phosphatase: hisB.
Step 9: L-Histidinol <=> L-Histidinal. L-Histidinol + NAD+ <=> L-Histidinal + NADH + H+ (R03012, EC 1.1.1.23). Catalysed by histidinol dehydrogenase: hisD (LZI70_12490).
Step 10: L-Histidinal <=> L-Histidine. L-Histidinal + H2O + NAD+ <=> L-Histidine + NADH + H+ (R01163, EC 1.1.1.23). Catalysed by histidinol dehydrogenase: hisD.

## Reaction sequence 4
Step 1: GTP <=> 2,5-Diamino-6-(5-phospho-D-ribosylamino)pyrimidin-4(3H)-one. GTP + 4 H2O <=> Formate + 2,5-Diamino-6-(5-phospho-D-ribosylamino)pyrimidin-4(3H)-one + 2 Orthophosphate (R00425, EC 3.5.4.25). Catalysed by GTP cyclohydrolase II: LZI70_01265; 3,4-dihydroxy 2-butanone 4-phosphate synthase / GTP cyclohydrolase II: ribB (LZI70_10285).
Step 2: 2,5-Diamino-6-(5-phospho-D-ribosylamino)pyrimidin-4(3H)-one <=> 5-Amino-6-(5'-phosphoribosylamino)uracil. 2,5-Diamino-6-(5-phospho-D-ribosylamino)pyrimidin-4(3H)-one + H2O <=> 5-Amino-6-(5'-phosphoribosylamino)uracil + Ammonia (R03459, EC 3.5.4.26). Catalysed by diaminohydroxyphosphoribosylaminopyrimidine deaminase / 5-amino-6-(5-phosphoribosylamino)uracil reductase: ribD (LZI70_10275).
Step 3: 5-Amino-6-(5'-phosphoribosylamino)uracil <=> 5-Amino-6-(5'-phospho-D-ribitylamino)uracil. 5-Amino-6-(5'-phospho-D-ribitylamino)uracil + NADP+ <=> 5-Amino-6-(5'-phosphoribosylamino)uracil + NADPH + H+ (R03458, EC 1.1.1.193). Catalysed by diaminohydroxyphosphoribosylaminopyrimidine deaminase / 5-amino-6-(5-phosphoribosylamino)uracil reductase: ribD.
Step 4: 5-Amino-6-(5'-phospho-D-ribitylamino)uracil <=> 5-Amino-6-(1-D-ribitylamino)uracil. 5-Amino-6-(5'-phospho-D-ribitylamino)uracil + H2O <=> 5-Amino-6-(1-D-ribitylamino)uracil + Orthophosphate (R07280, EC 3.1.3.104). Catalysed by FMN hydrolase / 5-amino-6-(5-phospho-D-ribitylamino)uracil phosphatase: yigB (LZI70_07495).
Step 5: New starting compound: D-Ribulose 5-phosphate <=> L-3,4-Dihydroxybutan-2-one 4-phosphate. D-Ribulose 5-phosphate <=> L-3,4-Dihydroxybutan-2-one 4-phosphate + Formate (R07281, EC 4.1.99.12). Catalysed by 3,4-dihydroxy 2-butanone 4-phosphate synthase: ribB (LZI70_14690); 3,4-dihydroxy 2-butanone 4-phosphate synthase / GTP cyclohydrolase II: ribB.
Step 6: 5-Amino-6-(1-D-ribitylamino)uracil + L-3,4-Dihydroxybutan-2-one 4-phosphate <=> 6,7-Dimethyl-8-(D-ribityl)lumazine. 5-Amino-6-(1-D-ribitylamino)uracil + L-3,4-Dihydroxybutan-2-one 4-phosphate <=> 6,7-Dimethyl-8-(D-ribityl)lumazine + 2 H2O + Orthophosphate (R04457, EC 2.5.1.78). Catalysed by 6,7-dimethyl-8-ribityllumazine synthase: ribE (LZI70_10290).
Step 7: 6,7-Dimethyl-8-(D-ribityl)lumazine <=> Riboflavin. 2 6,7-Dimethyl-8-(D-ribityl)lumazine <=> Riboflavin + 5-Amino-6-(1-D-ribitylamino)uracil (R00066, EC 2.5.1.9). Catalysed by riboflavin synthase: LZI70_00500, LZI70_10280.
Step 8: Riboflavin <=> FMN. ATP + Riboflavin <=> ADP + FMN (R00549, EC 2.7.1.26). Catalysed by riboflavin kinase / FMN adenylyltransferase: ribF (LZI70_04445).
Step 9: FMN <=> FAD. ATP + FMN <=> Diphosphate + FAD (R00161, EC 2.7.7.2). Catalysed by riboflavin kinase / FMN adenylyltransferase: ribF.

## Reaction sequence 5
Step 1: Chorismate <=> Isochorismate (R01717, EC 5.4.4.2). Catalysed by menaquinone-specific isochorismate synthase: LZI70_02485.
Step 2: Isochorismate <=> 2-Succinyl-5-enolpyruvyl-6-hydroxy-3-cyclohexene-1-carboxylate. Isochorismate + 2-Oxoglutarate <=> 2-Succinyl-5-enolpyruvyl-6-hydroxy-3-cyclohexene-1-carboxylate + CO2 (R08165, EC 2.2.1.9). Catalysed by 2-succinyl-5-enolpyruvyl-6-hydroxy-3-cyclohexene-1-carboxylate synthase: menD (LZI70_02480).
Step 3: 2-Succinyl-5-enolpyruvyl-6-hydroxy-3-cyclohexene-1-carboxylate <=> (1R,6R)-6-Hydroxy-2-succinylcyclohexa-2,4-diene-1-carboxylate. 2-Succinyl-5-enolpyruvyl-6-hydroxy-3-cyclohexene-1-carboxylate <=> (1R,6R)-6-Hydroxy-2-succinylcyclohexa-2,4-diene-1-carboxylate + Pyruvate (R08166, EC 4.2.99.20). Catalysed by 2-succinyl-6-hydroxy-2,4-cyclohexadiene-1-carboxylate synthase: menH (LZI70_02475).
Step 4: (1R,6R)-6-Hydroxy-2-succinylcyclohexa-2,4-diene-1-carboxylate <=> 2-Succinylbenzoate. 2-Succinylbenzoate + H2O <=> (1R,6R)-6-Hydroxy-2-succinylcyclohexa-2,4-diene-1-carboxylate (R04031, EC 4.2.1.113). Catalysed by o-succinylbenzoate synthase: menC (LZI70_02465).
Step 5: 2-Succinylbenzoate <=> 2-Succinylbenzoyl-CoA. ATP + 2-Succinylbenzoate + CoA <=> AMP + Diphosphate + 2-Succinylbenzoyl-CoA (R04030, EC 6.2.1.26). Catalysed by o-succinylbenzoate---CoA ligase: menE (LZI70_02460).
Step 6: 2-Succinylbenzoyl-CoA <=> 1,4-Dihydroxy-2-naphthoyl-CoA. 2-Succinylbenzoyl-CoA <=> 1,4-Dihydroxy-2-naphthoyl-CoA + H2O (R07263, EC 4.1.3.36). Catalysed by naphthoate synthase: menB (LZI70_02470).
Step 7: 1,4-Dihydroxy-2-naphthoyl-CoA <=> 1,4-Dihydroxy-2-naphthoate. 1,4-Dihydroxy-2-naphthoyl-CoA + H2O <=> 1,4-Dihydroxy-2-naphthoate + CoA (R07262, EC 3.1.2.28). Catalysed by 1,4-dihydroxy-2-naphthoyl-CoA hydrolase: LZI70_16770.
Step 8: 1,4-Dihydroxy-2-naphthoate + all-trans-Polyprenyl diphosphate <=> Demethylmenaquinol. all-trans-Polyprenyl diphosphate + 1,4-Dihydroxy-2-naphthoate <=> Demethylmenaquinol + Diphosphate + CO2 (R10757, EC 2.5.1.74). Catalysed by 1,4-dihydroxy-2-naphthoate polyprenyltransferase: LZI70_08125.
Step 9: Demethylmenaquinol <=> Menaquinol. Demethylmenaquinol + S-Adenosyl-L-methionine <=> Menaquinol + S-Adenosyl-L-homocysteine (R09736, EC 2.1.1.163). Catalysed by demethylmenaquinone methyltransferase / 2-methoxy-6-polyprenyl-1,4-benzoquinol methylase: ubiE (LZI70_06550).

## Reaction sequence 6
Step 1: Chorismate <=> 4-Hydroxybenzoate. 4-Hydroxybenzoate + Pyruvate <=> Chorismate (R01302, EC 4.1.3.40). Catalysed by chorismate lyase: LZI70_07640.
Step 2: 4-Hydroxybenzoate + all-trans-Polyprenyl diphosphate <=> 4-Hydroxy-3-polyprenylbenzoate. all-trans-Polyprenyl diphosphate + 4-Hydroxybenzoate <=> 4-Hydroxy-3-polyprenylbenzoate + Diphosphate (R05000, EC 2.5.1.39). Catalysed by 4-hydroxybenzoate polyprenyltransferase: ubiA (LZI70_07645).
Step 3: 4-Hydroxy-3-polyprenylbenzoate <=> 2-Polyprenylphenol. 2-Polyprenylphenol + CO2 <=> 4-Hydroxy-3-polyprenylbenzoate (R04985, EC 4.1.1.98). Catalysed by 4-hydroxy-3-polyprenylbenzoate decarboxylase: ubiD (LZI70_07375); flavin prenyltransferase: LZI70_08735.
Step 4: 2-Polyprenylphenol <=> 2-Polyprenyl-6-hydroxyphenol. 2-Polyprenylphenol + NADPH + H+ + Oxygen <=> 2-Polyprenyl-6-hydroxyphenol + NADP+ + H2O (R08768, EC 1.14.13.240). Catalysed by 2-polyprenylphenol 6-hydroxylase: LZI70_09270.
Step 5: 2-Polyprenyl-6-hydroxyphenol <=> 2-Polyprenyl-6-methoxyphenol. 2-Polyprenyl-6-hydroxyphenol + S-Adenosyl-L-methionine <=> 2-Polyprenyl-6-methoxyphenol + S-Adenosyl-L-homocysteine (R08769, EC 2.1.1.222). Catalysed by 2-polyprenyl-6-hydroxyphenyl methylase / 3-demethylubiquinone-9 3-methyltransferase: ubiG (LZI70_01325).
Step 6: 2-Polyprenyl-6-methoxyphenol <=> 2-Methoxy-6-all-trans-polyprenyl-1,4-benzoquinol. 2-Polyprenyl-6-methoxyphenol + Oxygen <=> 2-Methoxy-6-all-trans-polyprenyl-1,4-benzoquinol + H2O (R12658, EC 1.14.13.-). Catalysed by 2-octaprenyl-6-methoxyphenol hydroxylase: ubiH (LZI70_09265).
Step 7: 2-Methoxy-6-all-trans-polyprenyl-1,4-benzoquinol <=> 5-Methoxy-2-methyl-3-(all-trans-polyprenyl)benzene-1,4-diol. S-Adenosyl-L-methionine + 2-Methoxy-6-all-trans-polyprenyl-1,4-benzoquinol <=> S-Adenosyl-L-homocysteine + 5-Methoxy-2-methyl-3-(all-trans-polyprenyl)benzene-1,4-diol (R09737, EC 2.1.1.201). Catalysed by demethylmenaquinone methyltransferase / 2-methoxy-6-polyprenyl-1,4-benzoquinol methylase: ubiE.
Step 8: 5-Methoxy-2-methyl-3-(all-trans-polyprenyl)benzene-1,4-diol <=> 3-Demethylubiquinol. 5-Methoxy-2-methyl-3-(all-trans-polyprenyl)benzene-1,4-diol + Reduced acceptor + Oxygen <=> 3-Demethylubiquinol + Acceptor + H2O (R12067, EC 1.14.99.60). Catalysed by 3-demethoxyubiquinol 3-hydroxylase: LZI70_03395.
Step 9: 3-Demethylubiquinol <=> Ubiquinol. S-Adenosyl-L-methionine + 3-Demethylubiquinol <=> S-Adenosyl-L-homocysteine + Ubiquinol (R12657, EC 2.1.1.64). Catalysed by 2-polyprenyl-6-hydroxyphenyl methylase / 3-demethylubiquinone-9 3-methyltransferase: ubiG.

## Reaction sequence 7
Step 1: Chorismate <=> 4-Hydroxybenzoate. Reaction R01302 (LZI70_07640), as in step 1 of reaction sequence 6.
Step 2: 4-Hydroxybenzoate + all-trans-Polyprenyl diphosphate <=> 4-Hydroxy-3-polyprenylbenzoate. Reaction R05000 (ubiA), as in step 2 of reaction sequence 6.
Step 3: 4-Hydroxy-3-polyprenylbenzoate <=> 2-Polyprenylphenol. Reaction R04985 (ubiD, LZI70_08735), as in step 3 of reaction sequence 6.
Step 4: 2-Polyprenylphenol <=> 2-Polyprenyl-6-hydroxyphenol. 2-Polyprenylphenol + Prephenate + Acceptor <=> 2-Polyprenyl-6-hydroxyphenol + Phenylpyruvate + CO2 + Reduced acceptor (R13439, EC 1.97.1.15). Catalysed by 2-(all-trans-polyprenyl)phenol 6-hydroxylase (prephenate) UbiU: LZI70_09985; 2-(all-trans-polyprenyl)phenol 6-hydroxylase (prephenate) UbiV: LZI70_09980.
Step 5: 2-Polyprenyl-6-hydroxyphenol <=> 2-Polyprenyl-6-methoxyphenol. Reaction R08769 (ubiG), as in step 5 of reaction sequence 6.
Step 6: 2-Polyprenyl-6-methoxyphenol <=> 2-Methoxy-6-all-trans-polyprenyl-1,4-benzoquinol. 2-Polyprenyl-6-methoxyphenol + Prephenate + Acceptor <=> 2-Methoxy-6-all-trans-polyprenyl-1,4-benzoquinol + Phenylpyruvate + CO2 + Reduced acceptor (R13440, EC 1.97.1.15). Catalysed by 2-(all-trans-polyprenyl)phenol 6-hydroxylase (prephenate) UbiU: LZI70_09985; 2-(all-trans-polyprenyl)phenol 6-hydroxylase (prephenate) UbiV: LZI70_09980.
Step 7: 2-Methoxy-6-all-trans-polyprenyl-1,4-benzoquinol <=> 5-Methoxy-2-methyl-3-(all-trans-polyprenyl)benzene-1,4-diol. Reaction R09737 (ubiE), as in step 7 of reaction sequence 6.
Step 8: 5-Methoxy-2-methyl-3-(all-trans-polyprenyl)benzene-1,4-diol <=> 3-Demethylubiquinol. 5-Methoxy-2-methyl-3-(all-trans-polyprenyl)benzene-1,4-diol + Prephenate + Acceptor <=> 3-Demethylubiquinol + Phenylpyruvate + CO2 + Reduced acceptor (R13441, EC 1.97.1.15). Catalysed by 2-(all-trans-polyprenyl)phenol 6-hydroxylase (prephenate) UbiU: LZI70_09985; 2-(all-trans-polyprenyl)phenol 6-hydroxylase (prephenate) UbiV: LZI70_09980.
Step 9: 3-Demethylubiquinol <=> Ubiquinol. Reaction R12657 (ubiG), as in step 9 of reaction sequence 6.

## Reaction sequence 8
Step 1: Phosphoenolpyruvate + D-Erythrose 4-phosphate <=> 2-Dehydro-3-deoxy-D-arabino-heptonate 7-phosphate. Phosphoenolpyruvate + D-Erythrose 4-phosphate + H2O <=> 2-Dehydro-3-deoxy-D-arabino-heptonate 7-phosphate + Orthophosphate (R01826, EC 2.5.1.54). Catalysed by 3-deoxy-7-phosphoheptulonate synthase: LZI70_00070, LZI70_04385, aroG (LZI70_15210).
Step 2: 2-Dehydro-3-deoxy-D-arabino-heptonate 7-phosphate <=> 3-Dehydroquinate. 2-Dehydro-3-deoxy-D-arabino-heptonate 7-phosphate <=> 3-Dehydroquinate + Orthophosphate (R03083, EC 4.2.3.4). Catalysed by 3-dehydroquinate synthase: aroB (LZI70_08275).
Step 3: 3-Dehydroquinate <=> 3-Dehydroshikimate. 3-Dehydroquinate <=> 3-Dehydroshikimate + H2O (R03084, EC 4.2.1.10). Catalysed by 3-dehydroquinate dehydratase II: aroQ (LZI70_07970).
Step 4: 3-Dehydroshikimate <=> Shikimate. Shikimate + NADP+ <=> 3-Dehydroshikimate + NADPH + H+ (R02413, EC 1.1.1.25). Catalysed by shikimate dehydrogenase: aroE (LZI70_07170).
Step 5: Shikimate <=> Shikimate 3-phosphate. ATP + Shikimate <=> ADP + Shikimate 3-phosphate (R02412, EC 2.7.1.71). Catalysed by shikimate kinase: aroK (LZI70_08270).
Step 6: Shikimate 3-phosphate <=> 5-O-(1-Carboxyvinyl)-3-phosphoshikimate. Phosphoenolpyruvate + Shikimate 3-phosphate <=> Orthophosphate + 5-O-(1-Carboxyvinyl)-3-phosphoshikimate (R03460, EC 2.5.1.19). Catalysed by 3-phosphoshikimate 1-carboxyvinyltransferase: aroA (LZI70_01920).
Step 7: 5-O-(1-Carboxyvinyl)-3-phosphoshikimate <=> Chorismate. 5-O-(1-Carboxyvinyl)-3-phosphoshikimate <=> Chorismate + Orthophosphate (R01714, EC 4.2.3.5). Catalysed by chorismate synthase: aroC (LZI70_11300).

## Reaction sequence 9
Step 1: Chorismate <=> Anthranilate. Chorismate + Ammonia <=> Anthranilate + Pyruvate + H2O (R00985, EC 4.1.3.27). Catalysed by anthranilate synthase component I: LZI70_01465; anthranilate synthase component II: LZI70_01470. Alternatively: Chorismate + L-Glutamine <=> Anthranilate + Pyruvate + L-Glutamate (R00986, EC 4.1.3.27). Catalysed by anthranilate synthase component I: LZI70_01465; anthranilate synthase component II: LZI70_01470.
Step 2: Anthranilate <=> N-(5-Phospho-D-ribosyl)anthranilate. N-(5-Phospho-D-ribosyl)anthranilate + Diphosphate <=> Anthranilate + 5-Phospho-alpha-D-ribose 1-diphosphate (R01073, EC 2.4.2.18). Catalysed by anthranilate phosphoribosyltransferase: trpD (LZI70_01475).
Step 3: N-(5-Phospho-D-ribosyl)anthranilate <=> 1-(2-Carboxyphenylamino)-1-deoxy-D-ribulose 5-phosphate (R03509, EC 5.3.1.24). Catalysed by indole-3-glycerol phosphate synthase / phosphoribosylanthranilate isomerase: trpCF (LZI70_01480).
Step 4: 1-(2-Carboxyphenylamino)-1-deoxy-D-ribulose 5-phosphate <=> Indoleglycerol phosphate. 1-(2-Carboxyphenylamino)-1-deoxy-D-ribulose 5-phosphate <=> Indoleglycerol phosphate + CO2 + H2O (R03508, EC 4.1.1.48). Catalysed by indole-3-glycerol phosphate synthase / phosphoribosylanthranilate isomerase: trpCF.
Step 5: Indoleglycerol phosphate <=> L-Tryptophan. L-Serine + Indoleglycerol phosphate <=> L-Tryptophan + D-Glyceraldehyde 3-phosphate + H2O (R02722, EC 4.2.1.20). Catalysed by tryptophan synthase alpha chain: trpA (LZI70_01490); tryptophan synthase beta chain: trpB (LZI70_01485).

## Reaction sequence 10
Step 1: Acetyl-CoA + Oxaloacetate <=> Citrate. Citrate + CoA <=> Acetyl-CoA + H2O + Oxaloacetate (R00351, EC 2.3.3.1, 2.3.3.5). Catalysed by citrate synthase: LZI70_11075; 2-methylcitrate synthase: prpC (LZI70_13705).
Step 2: Citrate <=> cis-Aconitate. Citrate <=> cis-Aconitate + H2O (R01325, EC 4.2.1.3). Catalysed by aconitate hydratase 2 / 2-methylisocitrate dehydratase: acnB (LZI70_09735).
Step 3: cis-Aconitate <=> Isocitrate. Isocitrate <=> cis-Aconitate + H2O (R01900, EC 4.2.1.3). Catalysed by aconitate hydratase 2 / 2-methylisocitrate dehydratase: acnB.
Step 4: Isocitrate <=> Glyoxylate. Isocitrate <=> Succinate + Glyoxylate (R00479, EC 4.1.3.1). Catalysed by isocitrate/methylisocitrate lyase: LZI70_18355.
Step 5: Acetyl-CoA + Glyoxylate <=> (S)-Malate. (S)-Malate + CoA <=> Acetyl-CoA + H2O + Glyoxylate (R00472, EC 2.3.3.9). Catalysed by malate synthase: LZI70_18345.
Step 6: (S)-Malate <=> Oxaloacetate. (S)-Malate + NAD+ <=> Oxaloacetate + NADH + H+ (R00342, EC 1.1.1.37). Catalysed by malate dehydrogenase: mdh (LZI70_05225).

## Reaction sequence 11
Step 1: L-Aspartate <=> 4-Phospho-L-aspartate. ATP + L-Aspartate <=> ADP + 4-Phospho-L-aspartate (R00480, EC 2.7.2.4). Catalysed by aspartate kinase: lysC (LZI70_05430), LZI70_09450, LZI70_19895, LZI70_20260; bifunctional aspartokinase / homoserine dehydrogenase 1: thrA (LZI70_04610); bifunctional aspartokinase / homoserine dehydrogenase 2: LZI70_08175.
Step 2: 4-Phospho-L-aspartate <=> L-Aspartate 4-semialdehyde. L-Aspartate 4-semialdehyde + Orthophosphate + NADP+ <=> 4-Phospho-L-aspartate + NADPH + H+ (R02291, EC 1.2.1.11). Catalysed by aspartate-semialdehyde dehydrogenase: LZI70_11340, asd (LZI70_11780).
Step 3: L-Aspartate 4-semialdehyde <=> L-Homoserine. L-Homoserine + NAD+ <=> L-Aspartate 4-semialdehyde + NADH + H+ (R01773, EC 1.1.1.3). Catalysed by bifunctional aspartokinase / homoserine dehydrogenase 1: thrA; bifunctional aspartokinase / homoserine dehydrogenase 2: LZI70_08175. Alternatively: L-Homoserine + NADP+ <=> L-Aspartate 4-semialdehyde + NADPH + H+ (R01775, EC 1.1.1.3). Catalysed by bifunctional aspartokinase / homoserine dehydrogenase 1: thrA; bifunctional aspartokinase / homoserine dehydrogenase 2: LZI70_08175.
Step 4: L-Homoserine <=> O-Phospho-L-homoserine. ATP + L-Homoserine <=> ADP + O-Phospho-L-homoserine (R01771, EC 2.7.1.39). Catalysed by homoserine kinase: thrB (LZI70_04605).
Step 5: O-Phospho-L-homoserine <=> L-Threonine. O-Phospho-L-homoserine + H2O <=> L-Threonine + Orthophosphate (R01466, EC 4.2.3.1). Catalysed by threonine synthase: thrC (LZI70_04600).

## Reaction sequence 12
Step 1: 3-Methyl-2-oxobutanoic acid + Acetyl-CoA <=> alpha-Isopropylmalate. alpha-Isopropylmalate + CoA <=> Acetyl-CoA + 3-Methyl-2-oxobutanoic acid + H2O (R01213, EC 2.3.3.13). Catalysed by 2-isopropylmalate synthase: leuA (LZI70_05120).
Step 2: alpha-Isopropylmalate <=> (2R,3S)-3-Isopropylmalate. alpha-Isopropylmalate <=> 2-Isopropylmaleate + H2O (R03968, EC 4.2.1.33). Catalysed by 3-isopropylmalate/(R)-2-methylmalate dehydratase large subunit: leuC (LZI70_05130); 3-isopropylmalate/(R)-2-methylmalate dehydratase small subunit: leuD (LZI70_05135). Then: (2R,3S)-3-Isopropylmalate <=> 2-Isopropylmaleate + H2O (R04001, EC 4.2.1.33). Catalysed by 3-isopropylmalate/(R)-2-methylmalate dehydratase large subunit: leuC; 3-isopropylmalate/(R)-2-methylmalate dehydratase small subunit: leuD.
Step 3: (2R,3S)-3-Isopropylmalate => 4-Methyl-2-oxopentanoate. (2R,3S)-3-Isopropylmalate + NAD+ <=> (2S)-2-Isopropyl-3-oxosuccinate + NADH + H+ (R04426, EC 1.1.1.85). Catalysed by 3-isopropylmalate dehydrogenase: leuB (LZI70_05125). Then: 4-Methyl-2-oxopentanoate + CO2 <=> (2S)-2-Isopropyl-3-oxosuccinate (R01652). Non-enzymatic.

## Reaction sequence 13
Step 1: Chorismate <=> Prephenate (R01715, EC 5.4.99.5). Catalysed by chorismate mutase / prephenate dehydratase: pheA (LZI70_04345); chorismate mutase / prephenate dehydrogenase: tyrA (LZI70_04380).
Step 2: Prephenate <=> Phenylpyruvate. Prephenate <=> Phenylpyruvate + H2O + CO2 (R01373, EC 4.2.1.51). Catalysed by chorismate mutase / prephenate dehydratase: pheA.
Step 3: Phenylpyruvate <=> L-Phenylalanine. L-Phenylalanine + 2-Oxoglutarate <=> Phenylpyruvate + L-Glutamate (R00694, EC 2.6.1.1, 2.6.1.57, 2.6.1.9). Catalysed by aspartate aminotransferase: LZI70_16530; histidinol-phosphate aminotransferase: hisC; aromatic-amino-acid transaminase: LZI70_13075.

The pathway described above: Biosynthesis of secondary metabolites - Vibrio pelagius
KEGG pathway vpg01110
Class: Pathway map
